1637505.0 (lanl/friendlyNets): genome-scale metabolic model of Carnobacterium sp. N15.MGS-251
File 1637505.0.xml in the GitHub repository lanl/friendlyNets.

The model has 1013 reactions, 934 metabolites and 692 genes. Metabolites by compartment: cytosol 828, extracellular space 106.
The model file names no subsystems; reactions are grouped by the subsystem or pathway that their identifiers have in BiGG, VMH, KEGG or MetaCyc, so a group may be only a fragment of its pathway.

Subsystems (reactions, genes):
- Reactions with no subsystem: 198, 193
- Transport: 119, 149
- Exchange and demand reactions: 109, 0
- Purine metabolism: 61, 42
- Pyrimidine metabolism: 61, 34
- Fatty acid biosynthesis: 27, 10
- Glycine, serine and threonine metabolism: 21, 25
- Porphyrin and chlorophyll metabolism: 20, 3
- Glycolysis / Gluconeogenesis: 17, 28
- Phenylalanine, tyrosine and tryptophan biosynthesis: 17, 14
- Pentose phosphate pathway: 16, 21
- Arginine and proline metabolism: 15, 14
- Lysine biosynthesis: 14, 9
- Alanine, aspartate and glutamate metabolism: 13, 17
- Amino sugar and nucleotide sugar metabolism: 13, 12
- Terpenoid backbone biosynthesis: 13, 11
- Nicotinate and nicotinamide metabolism: 13, 8
- Pantothenate and CoA biosynthesis: 12, 6
- Ubiquinone and other terpenoid-quinone biosynthesis: 12, 4
- Cysteine and methionine metabolism: 10, 16
- Riboflavin metabolism: 9, 5
- Fatty Acid Degradation: 9, 4
- Folate biosynthesis: 9, 4
- biotin biosynthesis I: 9, 3
- Pyruvate metabolism: 8, 10
- One carbon pool by folate: 8, 6
- Galactose metabolism: 8, 13
- Peptidoglycan biosynthesis: 7, 5
- Pentose and glucuronate interconversions: 7, 12
- Methane metabolism: 7, 7
- Vitamin B6 metabolism: 7, 4
- Starch and sucrose metabolism: 7, 14
- Glutathione metabolism: 6, 6
- Thiamine metabolism: 6, 4
- Fatty acid elongation: 6, 2
- Glycerophospholipid metabolism: 6, 4
- Biotin metabolism: 6, 1
- Glyoxylate and dicarboxylate metabolism: 5, 4
- Fructose and mannose metabolism: 5, 5
- Valine, leucine and isoleucine degradation: 4, 4
- Propanoate metabolism: 4, 5
- superpathway of chorismate metabolism: 3, 1
- Glycerolipid metabolism: 3, 6
- Carbon fixation in photosynthetic organisms: 3, 3
- D-Alanine metabolism: 3, 3
- D-Glutamine and D-glutamate metabolism: 3, 3
- 6-hydroxymethyl-dihydropterin diphosphate biosynthesis II (Methanocaldococcus): 3, 0
- ubiquinol-8 biosynthesis (eukaryotic): 3, 0
- glycine biosynthesis II: 3, 0
- L-methionine biosynthesis I: 3, 0
- mevalonate pathway III (archaea): 3, 0
- Valine, leucine and isoleucine biosynthesis: 2, 1
- Taurine and hypotaurine metabolism: 2, 2
- Inositol phosphate metabolism: 2, 1
- Citrate cycle (TCA cycle): 2, 1
- Phenylalanine metabolism: 2, 5
- Lipoic acid metabolism: 2, 2
- Sulfur metabolism: 2, 2
- Nitrogen metabolism: 2, 1
- Streptomycin biosynthesis: 2, 2
- Benzoate degradation: 1, 1
- S-adenosyl-L-methionine cycle I: 1, 2
- (aminomethyl)phosphonate degradation: 1, 1
- spermine and spermidine degradation I: 1, 1
- Histidine metabolism: 1, 2
- poly(ribitol phosphate) wall teichoic acid biosynthesis I (B. subtilis): 1, 1
- Cyanoamino acid metabolism: 1, 1
- ketogluconate metabolism: 1, 1
- L-lysine biosynthesis I: 1, 1
- glycerol degradation I: 1, 2
- Synthesis and degradation of ketone bodies: 1, 1
- 1,3-propanediol biosynthesis (engineered): 1, 2
- superoxide radicals degradation: 1, 1
- Aminoacyl-tRNA biosynthesis: 1, 1
- rubber biosynthesis: 1, 1
- glycerol degradation V: 1, 4
- formaldehyde oxidation II (glutathione-dependent): 1, 1
- heterolactic fermentation: 1, 2
- ATP biosynthesis: 1, 7
- superpathway of methylglyoxal degradation: 1, 1
- aerobic respiration I (cytochrome c): 1, 5
- acetoin degradation: 1, 2
- ophiobolin F biosynthesis: 1, 2
- enterobacterial common antigen biosynthesis: 1, 1
- phenylmercury acetate degradation: 1, 1
- Lipopolysaccharide biosynthesis: 1, 2
- 9-decynoate biosynthesis: 1, 2
- sedoheptulose bisphosphate bypass: 1, 2
- pentose phosphate pathway (oxidative branch) I: 1, 1
- thiamine diphosphate biosynthesis I (E. coli): 1, 1
- pyruvate fermentation to acetate and lactate I: 1, 9
- UDP-N-acetyl-beta-L-fucosamine biosynthesis: 1, 1
- glycogen degradation I: 1, 1
- Lysine degradation: 1, 0
- Tryptophan metabolism: 1, 0
- L-lysine degradation VII: 1, 0
- glycine betaine biosynthesis IV (from glycine): 1, 0
- beta-Alanine metabolism: 1, 0
- pyridoxal 5'-phosphate biosynthesis II: 1, 0
- Tyrosine metabolism: 1, 0
- L-cysteine degradation II: 1, 0

Biomass reaction biomass: 0.00719528 Siroheme + 0.00309563 glycerol teichoic acid (n=45), linked, unsubstituted + 0.0251172 Phosphatidylglycerol dioctadecanoyl + 0.0251172 phosphatidylethanolamine dioctadecanoyl + 0.00719528 Fe2+ + 0.00719528 Heme + 0.0251172 Stearoylcardiolipin (B. subtilis) + 0.00309563 glycerol teichoic acid (n=45), linked, D-ala substituted + 0.00309563 tcam + 0.00719528 Ca2+ + 0.00309563 Stearoyllipoteichoic acid (n=24), linked, D-alanine substituted + 0.00719528 Cl- + 0.00719528 5-Methyltetrahydrofolate + 0.00309563 glycerol teichoic acid (n=45), linked, glucose substituted + 0.0116907 dGTP + 0.00719528 S-Adenosyl-L-methionine + 0.409331 Glycine + 0.176189 L-Phenylalanine + RNA transcription + Protein biosynthesis + 0.161028 L-Proline + 0.00719528 Calomide + 0.00719528 Mn2+ + 0.00719528 Tetrahydrofolate + 0.00719528 FAD + 0.0544956 L-Tryptophan + 0.0151845 TTP + 0.0424026 GTP + 0.11104 L-Tyrosine + 0.186842 L-Threonine + 0.00309563 Stearoyllipoteichoic acid (n=24), linked, unsubstituted + 0.267561 L-Alanine + 0.00719528 Sulfate + 0.0261242 CTP + 0.00309563 Stearoyllipoteichoic acid (n=24), linked, glucose substituted + 0.261005 L-Glutamine + 41.2914 ATP + 0.00719528 NADP + 0.056954 L-Cysteine + 0.00719528 BIOT + 0.193398 L-Arginine + 0.00719528 Putrescine + 0.34746 L-Leucine + 0.00719528 UDP-N-acetylglucosamine + 0.00719528 CoA + 0.00719528 ACP + 0.00719528 Spermidine + 0.00309563 Stearoyllipoteichoic acid (n=24), linked, N-acetyl-D-glucosamine + 0.148326 L-Aspartate + 0.00719528 TPP + 0.00719528 Mg + 0.00309563 Bactoprenyl diphosphate + 0.00719528 NAD + DNA replication + 0.261005 L-Glutamate + 0.00309563 Peptidoglycan polymer (n subunits) + 0.0151845 dATP + 0.00719528 FMN + 0.00719528 K+ + 0.216753 L-Serine + 0.00719528 GSH + 0.00719528 Zn2+ + 0.00719528 Menaquinone 8 + 0.307716 L-Valine + 0.148326 L-Asparagine + 41.257 H+ + 0.0819482 L-Histidine + 0.113498 L-Methionine + 0.0116907 dCTP + 0.00719528 Riboflavin + 0.270429 L-Isoleucine + 0.0282247 UTP + 0.00719528 fe3 + 0.323695 L-Lysine + 0.00719528 10-Formyltetrahydrofolate + 0.00719528 Ubiquinone-8 + 0.00719528 Co2+ + 0.00719528 Cu2+ + 0.00719528 Pyridoxal phosphate + 0.00719528 2-Demethylmenaquinone 8 => 0.00719528 Dimethylbenzimidazole + Biomass + 0.00719528 Cobinamide + 41.2498 Phosphate + 0.00719528 apo-ACP + 41.257 ADP + 0.0123825 Peptidoglycan polymer (n-1 subunits) + 45.354 H2O + 0.184897 PPi